One subsystem of AGORA2 Citrobacter sp A1, a genome-scale metabolic model of Citrobacter sp A1, version 2.01: 206 reactions and 102 genes.

1. Demand for ATP, Cytosolic
   ATP + Water → ADP + proton + hydrogenphosphate  (cytosol)
   MetaNetX MNXR892

2. DNA replication
   → DNA replication  (cytosol)
   Genes: unknown gene and WYG_RS11465 and WYG_RS04045 and WYG_RS05595 and unknown gene and WYG_RS08215 and unknown genes and WYG_RS20285 and WYG_RS22310 and WYG_RS22880 and WYG_RS17200 and WYG_RS05610 and WYG_RS17250 and WYG_RS17445 and unknown gene and WYG_RS13935 and unknown gene and WYG_RS05605 and unknown gene and WYG_RS03450 and WYG_RS07840 and WYG_RS06950

3. Protein biosynthesis
   → Protein biosynthesis  (cytosol)
   Genes: WYG_RS00385 and WYG_RS14685 and unknown gene and WYG_RS13860 and WYG_RS00375 and WYG_RS00430 and WYG_RS00465 and WYG_RS19030 and WYG_RS02055 and WYG_RS02070 and WYG_RS00485 and WYG_RS14680 and WYG_RS17440 and WYG_RS00470 and WYG_RS00350 and WYG_RS0123775 and (WYG_RS25390 or WYG_RS00460) and WYG_RS04660 and WYG_RS10360 and unknown gene and WYG_RS05260 and WYG_RS04260 and WYG_RS19325 and WYG_RS00435 and WYG_RS13165 and WYG_RS19035 and WYG_RS13955 and unknown gene and WYG_RS00360 and WYG_RS00415 and WYG_RS05255 and WYG_RS14330 and WYG_RS05245 and WYG_RS15610 and WYG_RS06040 and WYG_RS21010 and WYG_RS05250 and WYG_RS06250 and WYG_RS00400 and WYG_RS22300 and (WYG_RS15415 or WYG_RS04845) and WYG_RS00425 and WYG_RS06255 and WYG_RS06260 and WYG_RS00405 and WYG_RS00475 and WYG_RS09105 and WYG_RS00370 and WYG_RS05615 and WYG_RS00395 and WYG_RS00520 and WYG_RS06080 and WYG_RS00390 and WYG_RS09120 and WYG_RS19215 and WYG_RS00355 and WYG_RS14335 and WYG_RS00450 and WYG_RS08645 and unknown gene and WYG_RS06405 and WYG_RS23310 and WYG_RS00380 and WYG_RS00410 and WYG_RS05270 and WYG_RS00440 and WYG_RS00445 and WYG_RS21180 and WYG_RS13175 and WYG_RS00420 and (WYG_RS03985 or WYG_RS08210) and WYG_RS09435 and WYG_RS15615 and WYG_RS00365 and WYG_RS09115 and WYG_RS16555 and WYG_RS20335

4. RNA transcription
   → RNA transcription  (cytosol)
   Genes: WYG_RS06270 and WYG_RS06265 and WYG_RS19305 and WYG_RS00480 and unknown gene and WYG_RS17360 and WYG_RS23600 and WYG_RS07390 and WYG_RS05620 and WYG_RS17450 and unknown gene and WYG_RS02060 and unknown gene

Boundary reactions, cytosol, leaves the system: 4-Hydroxy-benzyl alcohol; 5-deoxyribose; 5-Methylthio-D-ribose; Hydroquinone.

Boundary reactions, cytosol, both ways: 4,5-dihydroxy-2,3-pentanedione; Produced biomass.

Boundary reactions, extracellular space, both ways: (S)-propane-1,2-diol; meso-2,6-Diaminoheptanedioate; 2-Dehydro-3-deoxy-D-gluconate; 4-Aminobutanoate; 5-Aminosalicylic Acid (Mesalamine); 5-Fluorouracil; 7-Aminoclonazepam; L-cysteate(1-); Acetate; N-Acetyl-5-Aminosalicylic Acid; Acetaldehyde; N-acetyl-D-glucosamine; N-Acetylisoniazid; Adenine; Adenosine; Adenosylcobalamin; 2-Oxoglutarate; D-alanine; L-alanine; L-alanyl-L-aspartate; L-alanyl-L-glutamine; L-alanyl-L-glutamate; L-alanylglycine; L-alanyl-L-histidine; L-alanyl-L-leucine; L-alanyl-L-threonine; 7-Amino Nitrozepam; L-arabinose; Arbutin; L-arginine; arsenite; arsenate; L-aspartate; (R)-3-hydroxybutyrate; butanesulfonate; benzoate; Benzamide; calcium(2+); Cob(I)alamin; Cob(II)alamin; Cadmium; cellobiose; L-cysteinylglycine; Chloramphenicol; Choline; Citrate; Chloride; Carbon dioxide; Co2+; L-Carnitine; cytosine; crotonobetaine; Cu2+; Cytidine; Clonazepam; 2-deoxyadenosine; Deoxycytidine; Gemcitabine; 2,2-Difluorodeoxyuridine; Deoxyguanosine; 5,6-Dihydro-5-fluorouracil; 2,3-dihydroxicinnamic acid; 3-(2,3-Dihydroxyphenyl)propanoate; Deoxyinosine; 2-deoxy-D-ribose; Deoxyuridine; Ethanolamine; ethanesulfonate; Ethanol; 5-Fluorocytosine; Fe2+; Fe3+; Ferrichrome; Formate; D-Fructose; L-Fucose 1-phosphate; Fumarate; D-Glucose 6-phosphate; D-Galactose; D-Galactarate; D-Galactonate; galactitol; D-Galacturonate; D-Glucosamine; gamma-butyrobetaine; glycolaldehyde; D-glucose; D-gluconate; D-glucarate(2-); D-glucuronate; L-glutamine; L-glutamate; Glycine; Glycyl-L-asparagine; Glycyl-L-aspartate; glycine betaine; Glycerol; Glycerol 3-phosphate; Gly-Cys; Glycyl-L-glutamine; Glycyl-L-glutamate; Glycylleucine; Glycyl-L-methionine; Glycylphenylalanine; Glycylproline; Glycyl-L-tyrosine; Guanosine; proton; Water; Hexadecanoate (n-C16:0); hexanesulfonate; Hg2+; L-histidine; Hypoxanthine; L-isoleucine; Indole; Inosine; Isethionic acid; Isoniazid; potassium; D-lactate; L-lactate; Lactulose; Lactose; L-leucine; L-lysine; L-malate; Maltose; Maltohexaose; maltotriose; D-Mannose; D-Mannose 6-phosphate; mannotriose (beta-1,4); Melibiose; D-Methionine; L-methionine; L-methionyl-L-alanine; L-methionine-R-sulfoxide; L-Methionine Sulfoxide; magnesium; Mn2+; D-Mannitol; 3-(n-Morpholino)Propanesulfonic Acid; Menaquinone 8; methanesulfonate; Sodium; Nitrosochloramphenicol; Ammonium; nickel; NMN.

Boundary reactions, extracellular space, both ways: Nitrazepam, Benzalin, Neozepam; O2; octadecanoate (n-C18:0); Ornithine; Lead; L-phenylalanine; Protoheme; hydrogenphosphate; (R)-Pantothenate; Diphosphate; Phenylpropanoate; L-proline; Putrescine; Pyruvate; Ubiquinone-8; R406; R788 (Fostamatinib); D-ribose; L-Rhamnose; Salicin; D-glucitol; D-serine; L-serine; Siroheme; sulfate; Spermidine; Stachyose; Succinate; Sucrose; sulfoacetate; Taurine; Thiamin; L-threonine; Thymidine; Trehalose; L-tryptophan; thiosulfate(2-); tetradecanoate (n-C14:0); L-tyrosine; uracil; Uridine; L-valine; Xanthine; xanthosine; aldehydo-D-xylose; Zinc.

Subsystem: Exchange/demand reaction